filtered-Reactions.tbl (DriesClose/Validation-PaRMMoSaHN): palmitate biosynthesis I (type I fatty acid synthase)
Organism: an organism or community that the file does not name
35 reactions and 10 genes.

- H+ + NADH + But-2-enoyl-[acyl-carrier protein] -> NAD + Butyryl-ACP in the cytosol. Butyryl-[acyl-carrier protein]:malonyl-CoA C-acyltransferase(decarboxylating, oxoacyl- and enoyl-reducing) (EC 1.3.1.9), encoded by EABAIN_02770 or EABAIN_03965. KEGG R04429; MetaNetX MNXR108883.
- H+ + Butyryl-ACP + Malonyl-acyl-carrierprotein- -> CO2 + 3-Oxohexanoyl-[acp] + ACP in the cytosol. butyryl-[acyl-carrier protein]:malonyl-[acyl-carrier-protein] C-acyltransferase (decarboxylating) (EC 2.3.1.180), encoded by EABAIN_03965 or EABAIN_04180 or EABAIN_04200. KEGG R04952; MetaNetX MNXR109245.
- NADP + D-3-Hydroxyhexanoyl-[acp] <-> H+ + NADPH + 3-Oxohexanoyl-[acp] in the cytosol. (3R)-3-Hydroxyhexanoyl-[acyl-carrier-protein]:NADP+ oxidoreductase (EC 2.3.1.86), encoded by EABAIN_03965. KEGG R04953; MetaNetX MNXR94952.
- Acetyl-CoA + ACP <-> CoA + Acetyl-ACP in the cytosol. acetyl-CoA:[acyl-carrier-protein] S-acetyltransferase (EC 2.3.1.180), encoded by EABAIN_03965 or EABAIN_04180. KEGG R01624; MetaNetX MNXR95376.
- H+ + Malonyl-acyl-carrierprotein- + Acetyl-ACP -> CO2 + Acetoacetyl-ACP + ACP in the cytosol. Acyl-[acyl-carrier-protein]:malonyl-[acyl-carrier-protein] C-acyltransferase (decarboxylating) (EC 2.3.1.180), encoded by EABAIN_03965 or EABAIN_04180 or EABAIN_04200. KEGG R04355; MetaNetX MNXR100912.
- NADP + (R)-3-Hydroxybutanoyl-[acyl-carrier protein] <-> H+ + NADPH + Acetoacetyl-ACP in the cytosol. (3R)-3-Hydroxybutanoyl-[acyl-carrier protein]:NADP+ oxidoreductase (EC 2.3.1.86), encoded by EABAIN_03965. KEGG R04533; MetaNetX MNXR94951.
- Malonyl-CoA + ACP -> CoA + Malonyl-acyl-carrierprotein- in the cytosol. Malonyl-CoA:[acyl-carrier-protein] S-malonyltransferase (EC 2.3.1.39), encoded by EABAIN_03965 or EABAIN_04190. KEGG R01626; MetaNetX MNXR101421.
- H+ + Octanoyl-ACP + Malonyl-acyl-carrierprotein- -> CO2 + 3-oxodecanoyl-acp + ACP in the cytosol. Octanoyl-[acyl-carrier protein]:malonyl-[acyl-carrier-protein] C-acyltransferase (decarboxylating) (EC 2.3.1.180), encoded by EABAIN_03965 or EABAIN_04180 or EABAIN_04200. KEGG R04960; MetaNetX MNXR109251.
- H+ + NADPH + 3-oxodecanoyl-acp -> NADP + (R)-3-Hydroxydecanoyl-[acyl-carrier protein] in the cytosol. (3R)-3-Hydroxydecanoyl-[acyl-carrier-protein]:NADP+ oxidoreductase (EC 2.3.1.86), encoded by EABAIN_03965. KEGG R04534; MetaNetX MNXR94941.
- (R)-3-Hydroxydecanoyl-[acyl-carrier protein] <-> H2O + (2E)-Decenoyl-[acp] in the cytosol. (3R)-3-Hydroxybutanoyl-[acyl-carrier-protein] hydro-lyase (EC 4.2.1.59, 4.2.1.58, 4.2.1.60, 4.2.1.61), encoded by EABAIN_02765 or EABAIN_03965 or EABAIN_04210. KEGG R04535; MetaNetX MNXR94876.
- H+ + NADH + (2E)-Decenoyl-[acp] -> NAD + Decanoyl-ACP in the cytosol. Decanoyl-[acyl-carrier protein]:malonyl-CoA C-acyltransferase(decarboxylating, oxoacyl- and enoyl-reducing) (EC 1.3.1.9), encoded by EABAIN_02770 or EABAIN_03965. KEGG R04961; MetaNetX MNXR109252.
- H+ + Decanoyl-ACP + Malonyl-acyl-carrierprotein- -> CO2 + 3-oxododecanoyl-acp + ACP in the cytosol. Decanoyl-[acyl-carrier protein]:malonyl-[acyl-carrier-protein] C-acyltransferase (decarboxylating) (EC 2.3.1.180), encoded by EABAIN_03965 or EABAIN_04180 or EABAIN_04200. KEGG R04963; MetaNetX MNXR109254.
- NADP + D-3-Hydroxydodecanoyl-[acp] <-> H+ + NADPH + 3-oxododecanoyl-acp in the cytosol. (3R)-3-Hydroxydodecanoyl-[acyl-carrier-protein]:NADP+ oxidoreductase (EC 2.3.1.86), encoded by EABAIN_03965. KEGG R04964; MetaNetX MNXR94942.
- H+ + NADPH + (2E)-Decenoyl-[acp] -> NADP + Decanoyl-ACP in the cytosol. Decanoyl-[acyl-carrier protein]:malonyl-CoA C-acyltransferase(decarboxylating, oxoacyl- and enoyl-reducing and thioester-hydrolysing) (EC 1.3.1.39, 1.3.1.10), encoded by EABAIN_02770 or EABAIN_03965. KEGG R04962; MetaNetX MNXR109253.
- H+ + Myristoyl-ACP + Malonyl-acyl-carrierprotein- -> CO2 + 3-oxohexadecanoyl-acp + ACP in the cytosol. Tetradecanoyl-[acyl-carrier protein]:malonyl-[acyl-carrier-protein] C-acyltransferase (decarboxylating) (EC 2.3.1.180), encoded by EABAIN_03965 or EABAIN_04180 or EABAIN_04200. KEGG R04968; MetaNetX MNXR109257.
- NADP + R-3-hydroxypalmitoyl-acyl-carrierprotein- <-> H+ + NADPH + 3-oxohexadecanoyl-acp in the cytosol. (3R)-3-Hydroxypalmitoyl-[acyl-carrier-protein]:NADP+ oxidoreductase (EC 2.3.1.86), encoded by EABAIN_03965. KEGG R04543; MetaNetX MNXR94946.
- H+ + Dodecanoyl-ACP + Malonyl-acyl-carrierprotein- -> CO2 + 3-oxotetradecanoyl-acp + ACP in the cytosol. dodecanoyl-[acyl-carrier-protein]:malonyl-[acyl-carrier-protein] C-acyltransferase (decarboxylating) (EC 2.3.1.180), encoded by EABAIN_03965 or EABAIN_04180 or EABAIN_04200. KEGG R04726; MetaNetX MNXR109082.
- NADP + HMA <-> H+ + NADPH + 3-oxotetradecanoyl-acp in the cytosol. (3R)-3-Hydroxytetradecanoyl-[acyl-carrier-protein]:NADP+ oxidoreductase (EC 2.3.1.86), encoded by EABAIN_03965. KEGG R04566; MetaNetX MNXR94944.
- H+ + Hexanoyl-ACP + Malonyl-acyl-carrierprotein- -> CO2 + 3-oxooctanoyl-acp + ACP in the cytosol. hexanoyl-[acyl-carrier protein]:malonyl-[acyl-carrier-protein] C-acyltransferase (decarboxylating) (EC 2.3.1.180), encoded by EABAIN_03965 or EABAIN_04180 or EABAIN_04200. KEGG R04957; MetaNetX MNXR109248.
- NADP + (R)-3-Hydroxyoctanoyl-[acyl-carrier protein] <-> H+ + NADPH + 3-oxooctanoyl-acp in the cytosol. (3R)-3-Hydroxyoctanoyl-[acyl-carrier-protein]:NADP+ oxidoreductase (EC 2.3.1.86), encoded by EABAIN_03965. KEGG R04536; MetaNetX MNXR94953.
- H+ + NADH + (2E)-Dodecenoyl-[acp] -> NAD + Dodecanoyl-ACP in the cytosol. Dodecanoyl-[acyl-carrier protein]:malonyl-CoA C-acyltransferase(decarboxylating, oxoacyl- and enoyl-reducing) (EC 1.3.1.9), encoded by EABAIN_02770 or EABAIN_03965. KEGG R04724; MetaNetX MNXR109080.
- H2O + Dodecanoyl-ACP -> H+ + ACP + ddca in the cytosol. Dodecanoyl-[acyl-carrier-protein] hydrolase (EC 3.1.2.21), encoded by EABAIN_04460 or EABAIN_04575 or EABAIN_13095. KEGG R04014; MetaNetX MNXR108591.
- D-3-Hydroxyhexanoyl-[acp] <-> H2O + (2E)-Hexenoyl-[acp] in the cytosol. (3R)-3-Hydroxybutanoyl-[acyl-carrier-protein] hydro-lyase (EC 4.2.1.59, 4.2.1.58, 4.2.1.60, 4.2.1.61), encoded by EABAIN_02765 or EABAIN_03965 or EABAIN_04210. KEGG R04954; MetaNetX MNXR94887.
- H+ + NADH + (2E)-Hexenoyl-[acp] -> NAD + Hexanoyl-ACP in the cytosol. Hexanoyl-[acyl-carrier protein]:malonyl-CoA C-acyltransferase(decarboxylating, oxoacyl- and enoyl-reducing) (EC 1.3.1.9), encoded by EABAIN_02770 or EABAIN_03965. KEGG R04955; MetaNetX MNXR109246.
- H+ + NADPH + (2E)-Hexenoyl-[acp] -> NADP + Hexanoyl-ACP in the cytosol. Hexanoyl-[acyl-carrier protein]:oxoacyl- and enoyl-reducing and thioester-hydrolysing) (EC 1.3.1.10, 1.3.1.104, 1.3.1.39), encoded by EABAIN_02770 or EABAIN_03965. KEGG R04956; MetaNetX MNXR109247.
- R-3-hydroxypalmitoyl-acyl-carrierprotein- <-> H2O + (2E)-Hexadecenoyl-[acp] in the cytosol. (3R)-3-Hydroxypalmitoyl-[acyl-carrier-protein] hydro-lyase (EC 4.2.1.59, 4.2.1.58, 4.2.1.60, 4.2.1.61), encoded by EABAIN_02765 or EABAIN_03965 or EABAIN_04210. KEGG R04544; MetaNetX MNXR94881.
- H+ + NADH + (2E)-Hexadecenoyl-[acp] -> NAD + hexadecanoyl-acp in the cytosol. Hexadecanoyl-[acyl-carrier protein]:malonyl-CoA C-acyltransferase(decarboxylating, oxoacyl- and enoyl-reducing) (EC 1.3.1.9), encoded by EABAIN_02770 or EABAIN_03965. KEGG R04969; MetaNetX MNXR109258.
- H+ + NADPH + (2E)-Hexadecenoyl-[acp] -> NADP + hexadecanoyl-acp in the cytosol. Hexadecanoyl-[acyl-carrier protein:malonyl-CoA C-acyltransferase(decarboxylating, oxoacyl- and enoyl-reducing and thioester-hydrolysing) (EC 1.3.1.39, 1.3.1.10), encoded by EABAIN_02770 or EABAIN_03965. KEGG R04970; MetaNetX MNXR109259.
- (R)-3-Hydroxyoctanoyl-[acyl-carrier protein] -> H2O + (2E)-Octenoyl-[acp] in the cytosol. (3R)-3-Hydroxybutanoyl-[acyl-carrier-protein] hydro-lyase (EC 4.2.1.59, 4.2.1.58, 4.2.1.60, 4.2.1.61), encoded by EABAIN_02765 or EABAIN_03965 or EABAIN_04210. KEGG R04537; MetaNetX MNXR94888.
- H+ + NADH + (2E)-Octenoyl-[acp] -> NAD + Octanoyl-ACP in the cytosol. Octanoyl-[acyl-carrier protein]:malonyl-CoA C-acyltransferase(decarboxylating, oxoacyl- and enoyl-reducing) (EC 1.3.1.9), encoded by EABAIN_02770 or EABAIN_03965. KEGG R04958; MetaNetX MNXR109249.
- H+ + NADPH + (2E)-Octenoyl-[acp] -> NADP + Octanoyl-ACP in the cytosol. Octanoyl-[acyl-carrier protein]:malonyl-CoA C-acyltransferase(decarboxylating, oxoacyl- and enoyl-reducing and thioester-hydrolysing) (EC 1.3.1.10, 1.3.1.104, 1.3.1.39), encoded by EABAIN_02770 or EABAIN_03965. KEGG R04959; MetaNetX MNXR109250.
- HMA <-> H2O + (2E)-Tetradecenoyl-[acp] in the cytosol. (3R)-3-Hydroxypalmitoyl-[acyl-carrier-protein] hydro-lyase (EC 4.2.1.59, 4.2.1.58, 4.2.1.60, 4.2.1.61), encoded by EABAIN_02765 or EABAIN_03965 or EABAIN_04210. KEGG R04568; MetaNetX MNXR94879.
- H+ + NADH + (2E)-Tetradecenoyl-[acp] -> NAD + Myristoyl-ACP in the cytosol. Tetradecanoyl-[acyl-carrier protein]:malonyl-CoA C-acyltransferase(decarboxylating, oxoacyl- and enoyl-reducing) (EC 1.3.1.9), encoded by EABAIN_02770 or EABAIN_03965. KEGG R04966; MetaNetX MNXR109255.
- H+ + NADPH + (2E)-Tetradecenoyl-[acp] -> NADP + Myristoyl-ACP in the cytosol. Tetradecanoyl-[acyl-carrier protein]:malonyl-CoA C-acyltransferase(decarboxylating, oxoacyl- and enoyl-reducing and thioester-hydrolysing) (EC 1.3.1.39, 1.3.1.10), encoded by EABAIN_02770 or EABAIN_03965. KEGG R04967; MetaNetX MNXR109256.
- H+ + NADPH + (2E)-Dodecenoyl-[acp] -> NADP + Dodecanoyl-ACP in the cytosol. Dodecanoyl-[acyl-carrier protein]: malonyl-CoA C-acyltransferase(decarboxylating, oxoacyl- and enoyl-reducing and thioester-hydrolysing) (EC 1.3.1.10, 1.3.1.104, 1.3.1.39), encoded by EABAIN_02770 or EABAIN_03965. KEGG R04725; MetaNetX MNXR109081.